A KEGG organism pathway
Organism: Chlamydia muridarum Nigg3 clone G28.38.1 (Prokaryotes > Bacteria > Chlamydiota > Chlamydia)
Genes are placed on KEGG's reference pathway by orthology. The organism may not use every step.

Reactions:
- L-Tyrosine => L-Tyrosyl-tRNA(Tyr). ATP + L-Tyrosine + tRNA(Tyr) <=> AMP + Diphosphate + L-Tyrosyl-tRNA(Tyr) (R02918, EC 6.1.1.1). Catalysed by tyrosyl-tRNA synthetase: NC81_01670.
- L-Alanine => L-Alanyl-tRNA. ATP + L-Alanine + tRNA(Ala) <=> AMP + Diphosphate + L-Alanyl-tRNA (R03038, EC 6.1.1.7). Catalysed by alanyl-tRNA synthetase: NC81_00665.
- L-Arginine => L-Arginyl-tRNA(Arg). ATP + L-Arginine + tRNA(Arg) <=> AMP + Diphosphate + L-Arginyl-tRNA(Arg) (R03646, EC 6.1.1.19). Catalysed by arginyl-tRNA synthetase: NC81_03735.
- L-Asparaginyl-tRNA(Asn) => L-Aspartyl-tRNA(Asn). L-Asparaginyl-tRNA(Asn) + L-Glutamate + Orthophosphate + ADP <=> L-Aspartyl-tRNA(Asn) + L-Glutamine + ATP + H2O (R04212, EC 6.3.5.6). Catalysed by aspartyl-tRNA(Asn)/glutamyl-tRNA(Gln) amidotransferase subunit A: gatA (NC81_01370); aspartyl-tRNA(Asn)/glutamyl-tRNA(Gln) amidotransferase subunit B: NC81_01375; aspartyl-tRNA(Asn)/glutamyl-tRNA(Gln) amidotransferase subunit C: NC81_01365.
- L-Cysteine => L-Cysteinyl-tRNA(Cys). ATP + L-Cysteine + tRNA(Cys) <=> AMP + Diphosphate + L-Cysteinyl-tRNA(Cys) (R03650, EC 6.1.1.16). Catalysed by cysteinyl-tRNA synthetase: NC81_00855.
- Glutaminyl-tRNA => L-Glutamyl-tRNA(Gln). Glutaminyl-tRNA + L-Glutamate + Orthophosphate + ADP <=> L-Glutamyl-tRNA(Gln) + L-Glutamine + ATP + H2O (R03905, EC 6.3.5.7). Catalysed by aspartyl-tRNA(Asn)/glutamyl-tRNA(Gln) amidotransferase subunit A: gatA; aspartyl-tRNA(Asn)/glutamyl-tRNA(Gln) amidotransferase subunit B: NC81_01375; aspartyl-tRNA(Asn)/glutamyl-tRNA(Gln) amidotransferase subunit C: NC81_01365.
- Glycine => Glycyl-tRNA(Gly). ATP + Glycine + tRNA(Gly) <=> AMP + Diphosphate + Glycyl-tRNA(Gly) (R03654, EC 6.1.1.14). Catalysed by glycyl-tRNA synthetase: NC81_00915.
- L-Histidine => L-Histidyl-tRNA(His). ATP + L-Histidine + tRNA(His) <=> AMP + Diphosphate + L-Histidyl-tRNA(His) (R03655, EC 6.1.1.21). Catalysed by histidyl-tRNA synthetase: NC81_04215.
- L-Isoleucine => L-Isoleucyl-tRNA(Ile). ATP + L-Isoleucine + tRNA(Ile) <=> AMP + Diphosphate + L-Isoleucyl-tRNA(Ile) (R03656, EC 6.1.1.5). Catalysed by isoleucyl-tRNA synthetase: NC81_01450.
- L-Leucine => L-Leucyl-tRNA. ATP + L-Leucine + tRNA(Leu) <=> AMP + Diphosphate + L-Leucyl-tRNA (R03657, EC 6.1.1.4). Catalysed by leucyl-tRNA synthetase: NC81_02415.
- L-Lysine => L-Lysyl-tRNA. ATP + L-Lysine + tRNA(Lys) <=> AMP + Diphosphate + L-Lysyl-tRNA (R03658, EC 6.1.1.6). Catalysed by lysyl-tRNA synthetase, class II: NC81_00850.
- L-Methionine => L-Methionyl-tRNA. ATP + L-Methionine + tRNA(Met) <=> AMP + Diphosphate + L-Methionyl-tRNA (R03659, EC 6.1.1.10). Catalysed by methionyl-tRNA synthetase: NC81_01515.
- L-Methionyl-tRNA + 10-Formyltetrahydrofolate <=> Tetrahydrofolate + N-Formylmethionyl-tRNA (R03940, EC 2.1.2.9). Catalysed by methionyl-tRNA formyltransferase: NC81_04145.
- L-Phenylalanine => L-Phenylalanyl-tRNA(Phe). ATP + L-Phenylalanine + tRNA(Phe) <=> AMP + Diphosphate + L-Phenylalanyl-tRNA(Phe) (R03660, EC 6.1.1.20). Catalysed by phenylalanyl-tRNA synthetase alpha chain: NC81_01125; phenylalanyl-tRNA synthetase beta chain: NC81_03860.
- L-Proline => L-Prolyl-tRNA(Pro). ATP + L-Proline + tRNA(Pro) <=> AMP + Diphosphate + L-Prolyl-tRNA(Pro) (R03661, EC 6.1.1.15). Catalysed by prolyl-tRNA synthetase: NC81_03410.
- L-Serine => L-Seryl-tRNA(Ser). ATP + L-Serine + tRNA(Ser) <=> AMP + Diphosphate + L-Seryl-tRNA(Ser) (R03662, EC 6.1.1.11). Catalysed by seryl-tRNA synthetase: NC81_00535.
- L-Threonine => L-Threonyl-tRNA(Thr). ATP + L-Threonine + tRNA(Thr) <=> AMP + Diphosphate + L-Threonyl-tRNA(Thr) (R03663, EC 6.1.1.3). Catalysed by threonyl-tRNA synthetase: NC81_04410.
- L-Tryptophan => L-Tryptophanyl-tRNA(Trp). ATP + L-Tryptophan + tRNA(Trp) <=> AMP + Diphosphate + L-Tryptophanyl-tRNA(Trp) (R03664, EC 6.1.1.2). Catalysed by tryptophanyl-tRNA synthetase: NC81_04430.
- L-Valine => L-Valyl-tRNA(Val). ATP + L-Valine + tRNA(Val) <=> AMP + Diphosphate + L-Valyl-tRNA(Val) (R03665, EC 6.1.1.9). Catalysed by valyl-tRNA synthetase: NC81_02910.
- L-Aspartate => L-Aspartyl-tRNA(Asp). tRNA(Asp) + L-Aspartate + ATP <=> L-Aspartyl-tRNA(Asp) + Diphosphate + AMP (R05577, EC 6.1.1.12). Catalysed by aspartyl-tRNA synthetase: NC81_04210.
- L-Glutamate => L-Glutamyl-tRNA(Glu). tRNA(Glu) + L-Glutamate + ATP <=> L-Glutamyl-tRNA(Glu) + Diphosphate + AMP (R05578, EC 6.1.1.17). Catalysed by glutamyl-tRNA synthetase: NC81_03690.
- L-Serine => L-Seryl-tRNA(Sec). ATP + L-Serine + tRNA(Sec) <=> AMP + Diphosphate + L-Seryl-tRNA(Sec) (R08218, EC 6.1.1.11). Catalysed by seryl-tRNA synthetase: NC81_00535.

Other genes on the map:
- NC81_00025: tRNA-Ala [K14218]
- NC81_02260: tRNA-Ala [K14218]
- NC81_00135: tRNA-Arg [K14219]
- NC81_03815: tRNA-Arg [K14219]
- NC81_04525: tRNA-Arg [K14219]
- NC81_01540: tRNA-Asn [K14220]
- NC81_02490: tRNA-Asp [K14221]
- NC81_00720: tRNA-Cys [K14222]
- NC81_00930: tRNA-Gln [K14223]
- NC81_00255: tRNA-Glu [K14224]
- NC81_00280: tRNA-Gly [K14225]
- NC81_00425: tRNA-Gly [K14225]
- NC81_00590: tRNA-His [K14226]
- NC81_02255: tRNA-Ile [K14227]
- NC81_01280: tRNA-Leu [K14228]
- NC81_03795: tRNA-Leu [K14228]
- NC81_03835: tRNA-Leu [K14228]
- NC81_04010: tRNA-Leu [K14228]
- NC81_04190: tRNA-Leu [K14228]
- NC81_00250: tRNA-Lys [K14229]
- NC81_02400: tRNA-Met [K14230]
- NC81_02405: tRNA-Met [K14230]
- NC81_03045: tRNA-Met [K14230]
- NC81_03555: tRNA-Phe [K14231]
- NC81_01655: tRNA-Pro [K14232]
- NC81_04680: tRNA-Pro [K14232]
- NC81_01130: tRNA-Ser [K14233]
- NC81_03215: tRNA-Ser [K14233]
- NC81_03520: tRNA-Ser [K14233]
- NC81_03970: tRNA-Ser [K14233]
- NC81_00235: tRNA-Thr [K14234]
- NC81_02075: tRNA-Thr [K14234]
- NC81_03020: tRNA-Thr [K14234]
- NC81_03010: tRNA-Trp [K14235]
- NC81_02080: tRNA-Tyr [K14236]
- NC81_01090: tRNA-Val [K14237]
- NC81_02495: tRNA-Val [K14237]

Name of this pathway: Aminoacyl-tRNA biosynthesis - Chlamydia muridarum Nigg3 clone G28.38.1
KEGG pathway cmg00970
Class: Genetic Information Processing > Translation
